Cardiolipin Biosynthesis CL(18:0/16:1(9Z)/18:2(9Z,12Z)/22:5(4Z,7Z,10Z,13Z,16Z)) (SMP0212245)

Organism: Homo sapiens
Category: Metabolite Pathway / Metabolic

Summary
Cardiolipin (CL) is an important component of the inner mitochondrial membrane where it constitutes about 20% of the total lipid composition. It is essential for the optimal function of numerous enzymes that are involved in mitochondrial energy metabolism (Wikipedia). Cardiolipin biosynthesis occurs mainly in the mitochondria, but there also exists an alternative synthesis route for CDP-diacylglycerol that takes place in the endoplasmic reticulum. This second route may supplement this pathway. All membrane-localized enzymes are coloured dark green in the image. First, dihydroxyacetone phosphate (or glycerone phosphate) from glycolysis is used by the cytosolic enzyme glycerol-3-phosphate dehydrogenase [NAD(+)] to synthesize sn-glycerol 3-phosphate. Second, the mitochondrial outer membrane enzyme glycerol-3-phosphate acyltransferase esterifies an acyl-group to the sn-1 position of sn-glycerol 3-phosphate to form 1-acyl-sn-glycerol 3-phosphate (lysophosphatidic acid or LPA). Third, the enzyme 1-acyl-sn-glycerol-3-phosphate acyltransferase converts LPA into phosphatidic acid (PA or 1,2-diacyl-sn-glycerol 3-phosphate) by esterifying an acyl-group to the sn-2 position of the glycerol backbone. PA is then transferred to the inner mitochondrial membrane to continue cardiolipin synthesis. Fourth, magnesium-dependent phosphatidate cytidylyltransferase catalyzes the conversion of PA into CDP-diacylglycerol. Fifth, CDP-diacylglycerol--glycerol-3-phosphate 3-phosphatidyltransferase synthesizes phosphatidylglycerophosphate (PGP). Sixth, phosphatidylglycerophosphatase and protein-tyrosine phosphatase dephosphorylates PGP to form phosphatidylglycerol (PG). Last, cardiolipin synthase catalyzes the synthesis of cardiolipin by transferring a phosphatidyl group from a second CDP-diacylglycerol to PG. It requires a divalent metal cation cofactor.

Proteins
Glycerol-3-phosphate dehydrogenase [NAD(+)], cytoplasmic (GPD1, P21695); 1-Acyl-sn-glycerol-3-phosphate acyltransferase epsilon (AGPAT5, Q9NUQ2); Phosphatidate cytidylyltransferase 2 (CDS2, O95674); CDP-diacylglycerol--glycerol-3-phosphate 3-phosphatidyltransferase, mitochondrial (PGS1, Q32NB8); Phosphatidylglycerophosphatase and protein-tyrosine phosphatase 1 (PTPMT1, Q8WUK0); Cardiolipin synthase (CRLS1, Q9UJA2); Glycerol-3-phosphate acyltransferase

Genes in the diagram
GPAM

Metabolites
CDP-DG(18:0/16:1(9Z)); CDP-DG(18:2(9Z,12Z)/22:5(4Z,7Z,10Z,13Z,16Z)); Coenzyme A; Cytidine monophosphate; Cytidine triphosphate; Dihydroxyacetone phosphate; Glycerol 3-phosphate; Heptadecanoyl-CoA; Hydrogen Ion; LysoPA(18:0/0:0); NAD; NADH; PA(18:0/16:1(9Z)); Palmitoleyl-CoA; PG(16:0/16:0); PGP(18:0/16:1(9Z)); Phosphate; Pyrophosphate; Water

Reactions among these elements
1. Dihydroxyacetone phosphate + NADH => Glycerol 3-phosphate + NAD; enzyme: Glycerol-3-phosphate dehydrogenase [NAD(+)], cytoplasmic (GPD1)
2. LysoPA(18:0/0:0) + Palmitoleyl-CoA => PA(18:0/16:1(9Z)) + Coenzyme A; enzyme: 1-Acyl-sn-glycerol-3-phosphate acyltransferase epsilon (AGPAT5)
3. Cytidine triphosphate + PA(18:0/16:1(9Z)) => Pyrophosphate + CDP-DG(18:0/16:1(9Z)); enzyme: Phosphatidate cytidylyltransferase 2 (CDS2)
4. CDP-DG(18:0/16:1(9Z)) + Glycerol 3-phosphate => PGP(18:0/16:1(9Z)) + Cytidine monophosphate; enzyme: CDP-diacylglycerol--glycerol-3-phosphate 3-phosphatidyltransferase, mitochondrial (PGS1)

References
PMID 16678169, PMID 21173190, PMID 22409430, PMID 18238778, PMID 24549054, PMID 7772607, PMID 14702039, PMID 17974005